One subsystem of AGORA2 Blautia nov ERR2221260, a genome-scale metabolic model of Blautia nov ERR2221260, version 2.01: 7 reactions and 4 genes.

1. Erythrose 4-phosphate dehydrogenase, EC 1.2.1.72
   D-Erythrose 4-phosphate + H2O + NAD+ ⇌ 4-Phospho-D-erythronate + 2 H+ + NADH  (cytosol)
   Genes: ERR2221260.contigs.RAST.CDS.1601

2. Pyridoxine biosynthesis glutamine amidotransferase, EC 2.4.2.-
   Glyceraldehyde 3-phosphate + L-glutamine + D-ribulose 5-phosphate(2-) → L-glutamate + 3 H2O + H+ + phosphate + Pyridoxal 5-phosphate  (cytosol)

3. O-Phospho-4-hydroxy-L-threonine:2-oxoglutarate aminotransferase, EC 2.6.1.52
   L-glutamate + 2-Oxo-3-hydroxy-4-phosphobutanoate ⇌ 2-Oxoglutarate + O-Phospho-4-hydroxy-L-threonine  (cytosol)
   Genes: ERR2221260.contigs.RAST.CDS.2888

4. 4-Hydroxy-L-threonine synthase, EC 4.2.3.1
   H2O + O-Phospho-4-hydroxy-L-threonine → 4-Hydroxy-L-threonine + phosphate  (cytosol)
   Genes: ERR2221260.contigs.RAST.CDS.2407

5. Pyridoxamine Kinase, EC 2.7.1.35
   ATP + Pyridoxamine → ADP + H+ + Pyridoxamine 5-phosphate  (cytosol)
   Genes: ERR2221260.contigs.RAST.CDS.3049

6. Pyridoxal Kinase, EC 2.7.1.35
   ATP + Pyridoxal → ADP + H+ + Pyridoxal 5-phosphate  (cytosol)
   Genes: ERR2221260.contigs.RAST.CDS.3049

7. Pyridoxine Kinase, EC 2.7.1.35
   ATP + Pyridoxine → ADP + H+ + Pyridoxine 5-phosphate  (cytosol)
   Genes: ERR2221260.contigs.RAST.CDS.3049

Genes: ERR2221260.contigs.RAST.CDS.2407, ERR2221260.contigs.RAST.CDS.1601, ERR2221260.contigs.RAST.CDS.2888, ERR2221260.contigs.RAST.CDS.3049

Subsystem: Vitamin B6 metabolism